Vitamins & Cofactor Biosynthesis in an organism or community that the file does not name
Subsystem of bin_23_metaspades (gzampieri/coco_paper), a genome-scale metabolic model of an organism or community that the file does not name. It holds 12 reactions and 5 genes.
The model file names no subsystems; reactions are grouped by the subsystem or pathway that their identifiers have in BiGG, VMH, KEGG or MetaCyc, so a group may be only a fragment of its pathway.

1. MNXR85327, EC 3.5.1.90
   Adenosyl cobinamide + H2O => 1-Aminopropan-2-ol + Adenosyl-cobyric acid  (cytosol)

2. DROPPRx
   H+ + NADH + 2 5 Diamino 6 hydroxy 4 5 phosphoribosylamino pyrimidine => NAD+ + 2 5 diamino 6 ribitylamino 4 3H pyrimidinone 5 phosphate  (cytosol)
   Genes: bin_23_metaspades__1_204 and bin_23_metaspades__1_692

3. CF3Ha
   H2O + Coenzyme F390 (adenosine) => AMP + H+ + Coenzyme ferredoxin 420-2 (oxidized)  (cytosol)

4. CF3Sa, EC 2.7.7.
   ATP + Coenzyme ferredoxin 420-2 (oxidized) => Diphosphate + Coenzyme F390 (adenosine)  (cytosol)
   Genes: bin_23_metaspades__1_131

5. CF3Sg, EC 2.7.7.
   GTP + Coenzyme ferredoxin 420-2 (oxidized) => Diphosphate + Coenzyme F390 (guanosine)  (cytosol)
   Genes: bin_23_metaspades__1_131

6. CF3Hg
   H2O + Coenzyme F390 (guanosine) => GMP + H+ + Coenzyme ferredoxin 420-2 (oxidized)  (cytosol)

7. IPDDI3x
   H+ + Isopentenyl diphosphate + NADH + Coenzyme ferredoxin 420-2 (oxidized) => Dimethylallyl diphosphate + NAD+ + Coenzyme ferredoxin 420-2 (reduced)  (cytosol)
   Genes: bin_23_metaspades__1_537

8. IPDDI3y
   H+ + Isopentenyl diphosphate + NADPH + Coenzyme ferredoxin 420-2 (oxidized) => Dimethylallyl diphosphate + NADP+ + Coenzyme ferredoxin 420-2 (reduced)  (cytosol)
   Genes: bin_23_metaspades__1_537

9. MDHi2, EC 1.1.1.37
   H+ + NADH + Oxaloacetate => L-Malate + NAD+  (cytosol)
   Genes: bin_23_metaspades__1_649

10. MDHy, EC 1.1.1.82
   L-Malate + NADP+ <=> H+ + NADPH + Oxaloacetate  (cytosol)
   Genes: bin_23_metaspades__1_649

11. SLDxi2, EC 1.1.1.310
   H+ + NADH + 3spyr c => NAD+ + Sl L c  (cytosol)
   Genes: bin_23_metaspades__1_649

12. SLDy, EC 1.1.1.272
   NADP+ + Sl L c <=> H+ + NADPH + 3spyr c  (cytosol)
   Genes: bin_23_metaspades__1_649

Genes: bin_23_metaspades__1_131, bin_23_metaspades__1_204, bin_23_metaspades__1_692, bin_23_metaspades__1_537, bin_23_metaspades__1_649